One subsystem of Clostridium difficile CD196 (MrKort/sbml-glpk_converter), a genome-scale metabolic model of Clostridioides difficile CD196: 11 reactions and 14 genes.

1. N-acetyl-L,L-diaminopimelate deacetylase irreversible
   H2O + N6-Acetyl-LL-2,6-diaminoheptanedioate → LL-2,6-Diaminoheptanedioate + acetate  (cytosol)
   Genes: 645462.11.peg.2165 or 645462.11.peg.2843 or 645462.11.peg.3231

2. diaminopimelate epimerase, EC 5.1.1.7
   LL-2,6-Diaminoheptanedioate ⇌ meso-2,6-Diaminoheptanedioate  (cytosol)
   Genes: 645462.11.peg.2585

3. diaminopimelate decarboxylase, EC 4.1.1.20
   H+ + meso-2,6-Diaminoheptanedioate → CO2 + L-lysinium(1+)  (cytosol)
   Genes: 645462.11.peg.1837 or 645462.11.peg.2036

4. Lysine 2,3-aminomutase (EC 5.4.3.2)
   L-lysinium(1+) ⇌ (3S)-3,6-Diaminohexanoate  (cytosol)
   Genes: 645462.11.peg.2239

5. lysine decarboxylase, EC 4.1.1.18
   H+ + L-lysinium(1+) → CO2 + 1,5-Diaminopentane  (cytosol)
   Genes: 645462.11.peg.3555 or 645462.11.peg.882

6. dihydrodipicolinate synthase, EC 4.3.3.7
   pyruvate + L-Aspartate 4-semialdehyde → H+ + 2 H2O + 2,3-Dihydrodipicolinate  (cytosol)
   Genes: 645462.11.peg.3233 or 645462.11.peg.3235

7. dihydrodipicolinate reductase (NADPH), EC 1.3.1.26
   H+ + NADPH + 2,3-Dihydrodipicolinate → NADP+ + 2,3,4,5-Tetrahydrodipicolinate  (cytosol)
   Genes: 645462.11.peg.3236 or 645462.11.peg.3239

8. L,L-diaminopimelate aminotransferase (irreversible)
   H+ + H2O + L-glutamate(1-) + 2,3,4,5-Tetrahydrodipicolinate → 2-Oxoglutarate + LL-2,6-Diaminoheptanedioate  (cytosol)

9. Acetyl-L,L-diaminopimelate aminotransferase, EC 2.6.1.-
   2-Oxoglutarate + N6-Acetyl-LL-2,6-diaminoheptanedioate ⇌ L-glutamate(1-) + N Acetyl L 2 amino 6 oxopimelate  (cytosol)

10. homocitrate synthase, EC 2.3.3.14
   H2O + 2-Oxoglutarate + Acetyl-CoA → H+ + CoA + Homocitrate  (cytosol)
   Genes: 645462.11.peg.825

11. L-2-Amino-6-oxopimelate conversion to 2,3,4,5-Tetrahydrodipicolinate (spontaneous)
   L-2-Amino-6-oxopimelate → H+ + H2O + 2,3,4,5-Tetrahydrodipicolinate  (cytosol)

Genes: 645462.11.peg.2165, 645462.11.peg.2843, 645462.11.peg.3231, 645462.11.peg.1837, 645462.11.peg.2036, 645462.11.peg.2585, 645462.11.peg.3236, 645462.11.peg.3239, 645462.11.peg.3233, 645462.11.peg.3235, 645462.11.peg.825, 645462.11.peg.2239, 645462.11.peg.3555, 645462.11.peg.882

Subsystem: Lysine metabolism